A KEGG organism pathway
Organism: Acetobacter pasteurianus IFO 3283-22 (Prokaryotes > Bacteria > Alphaproteobacteria > Acetobacter)
Derived from the reference map by orthology, which does not show that the pathway is active here.

Reactions:
Geranylgeranyl diphosphate => Prephytoene diphosphate. 2 Geranylgeranyl diphosphate <=> Diphosphate + Prephytoene diphosphate (R02065, EC 2.5.1.32). Catalysed by 15-cis-phytoene synthase: APA22_17430.
Prephytoene diphosphate => 15-cis-Phytoene. Prephytoene diphosphate <=> Diphosphate + 15-cis-Phytoene (R04218, EC 2.5.1.32). Catalysed by 15-cis-phytoene synthase: APA22_17430.
Prephytoene diphosphate => 15-cis-Phytoene. Prephytoene diphosphate <=> all-trans-Phytoene + Diphosphate (R07270, EC 2.5.1.32). Catalysed by 15-cis-phytoene synthase: APA22_17430.

The pathway described above: Carotenoid biosynthesis - Acetobacter pasteurianus IFO 3283-22
KEGG pathway apq00906
Class: Metabolism > Metabolism of terpenoids and polyketides
